Path2Models BMID000000140803: Styrene degradation
Organism: Saprospira grandis (strain Lewin)
2 reactions and 2 genes.
The model assigns no subsystems; reactions are grouped by the KEGG pathway of their KEGG reaction, so a group may be only a fragment of its pathway. Arrows are two-way because the pipeline did not curate directions.

1. Homogentisate:oxygen 1,2-oxidoreductase (decyclizing), EC 1.13.11.5
   H(+) + 4-maleylacetoacetate <=> homogentisate + dioxygen  (intracellular)
   Genes: SGRA_3759

2. 4-fumarylacetoacetate fumarylhydrolase, EC 3.7.1.2
   H2O + 4-fumarylacetoacetate(2-) <=> H(+) + acetoacetate + fumarate(2-)  (intracellular)
   Genes: SGRA_3051